A KEGG organism pathway
Organism: Eublepharis macularius (Leopard gecko) (Eukaryotes > Animals > Reptiles > Squamata) (part 8 of 15)
Genes are placed on KEGG's reference pathway by orthology. The organism may not use every step.

Further reactions:
beta-Alanine + N(pi)-Methyl-L-histidine <=> beta-Alanyl-N(pi)-methyl-L-histidine. beta-Alanyl-N(pi)-methyl-L-histidine + H2O <=> beta-Alanine + N(pi)-Methyl-L-histidine (R03288, EC 3.4.13.20). Catalysed by beta-Ala-His dipeptidase: 129333683.
3-Oxopropanoate <=> beta-Alanine. beta-Alanine + 2-Oxoglutarate <=> 3-Oxopropanoate + L-Glutamate (R00908, EC 2.6.1.19). Catalysed by 4-aminobutyrate aminotransferase / (S)-3-amino-2-methylpropionate transaminase: ABAT.
Propanoyl-CoA <=> (S)-Methylmalonyl-CoA. (S)-Methylmalonyl-CoA <=> Propanoyl-CoA + CO2 (R00923, EC 4.1.1.-). Catalysed by ethylmalonyl-CoA/methylmalonyl-CoA decarboxylase: ECHDC1 (129331443).
Methylmalonate <=> (R)-Methylmalonyl-CoA. Methylmalonate + CoA + ATP <=> (R)-Methylmalonyl-CoA + AMP + Diphosphate (R03383, EC 6.2.1.-). Catalysed by malonyl-CoA/methylmalonyl-CoA synthetase: ACSF3 (129343797).
Propanoyl-CoA <=> 2-Methylacetoacetyl-CoA. Propanoyl-CoA + Acetyl-CoA <=> CoA + 2-Methylacetoacetyl-CoA (R00927, EC 2.3.1.16). Catalysed by acetyl-CoA acyltransferase 2: ACAA2; acetyl-CoA acyltransferase: HADHB; acetyl-CoA acyltransferase 1: ACAA1.
Propanoyl-CoA <=> Enzyme N6-(S-propyldihydrolipoyl)lysine. Propanoyl-CoA + Enzyme N6-(dihydrolipoyl)lysine <=> CoA + Enzyme N6-(S-propyldihydrolipoyl)lysine (R10998, EC 2.3.1.168). Catalysed by 2-oxoisovalerate dehydrogenase E2 component (dihydrolipoyl transacylase): DBT.
L-Glutamate <=> L-Glutamine. L-Glutamine + H2O <=> L-Glutamate + Ammonia (R00256, EC 3.5.1.2, 6.3.5.5). Catalysed by glutaminase: GLS (129323802); carbamoyl-phosphate synthase / aspartate carbamoyltransferase / dihydroorotase: CAD.
2-Oxoglutaramate <=> 2-Oxoglutarate. 2-Oxoglutaramate + H2O <=> 2-Oxoglutarate + Ammonia (R00269, EC 3.5.1.3). Catalysed by omega-amidase: NIT2 (129325965).
L-Glutamate <=> (S)-1-Pyrroline-5-carboxylate. (S)-1-Pyrroline-5-carboxylate + NAD+ + 2 H2O <=> L-Glutamate + NADH + H+ (R00707, EC 1.2.1.88). Catalysed by 1-pyrroline-5-carboxylate dehydrogenase: ALDH4A1.
2-Oxoglutarate <=> L-Glutamate. L-Glutamate + NAD+ + H2O <=> 2-Oxoglutarate + Ammonia + NADH + H+ (R00243, EC 1.4.1.3). Catalysed by glutamate dehydrogenase (NAD(P)+): GLUD1.
Glycine + 2-Oxoglutarate <=> Glyoxylate + L-Glutamate. Glycine + H2O + Oxygen <=> Glyoxylate + Ammonia + Hydrogen peroxide (R00366, EC 1.4.3.3). Catalysed by D-amino-acid oxidase: DAO (129340861).
Glyoxylate <=> Glycolate. Glycolate + NADP+ <=> Glyoxylate + NADPH + H+ (R00465, EC 1.1.1.79). Catalysed by glyoxylate/hydroxypyruvate reductase: GRHPR.
Glyoxylate <=> (4R)-4-Hydroxy-2-oxoglutarate. (4R)-4-Hydroxy-2-oxoglutarate <=> Pyruvate + Glyoxylate (R00471, EC 4.1.3.16). Catalysed by 4-hydroxy-2-oxoglutarate aldolase: HOGA1 (129331742).
(4R)-4-Hydroxy-2-oxoglutarate <=> L-erythro-4-Hydroxyglutamate. L-erythro-4-Hydroxyglutamate + 2-Oxoglutarate <=> (4R)-4-Hydroxy-2-oxoglutarate + L-Glutamate (R05052, EC 2.6.1.1). Catalysed by aspartate aminotransferase, cytoplasmic: GOT1, GOT1L1; aspartate aminotransferase, mitochondrial: GOT2.
L-erythro-4-Hydroxyglutamate <=> L-1-Pyrroline-3-hydroxy-5-carboxylate. L-1-Pyrroline-3-hydroxy-5-carboxylate + NAD+ + 2 H2O <=> L-erythro-4-Hydroxyglutamate + NADH + H+ (R04444, EC 1.2.1.88). Catalysed by 1-pyrroline-5-carboxylate dehydrogenase: ALDH4A1.
L-erythro-4-Hydroxyglutamate <=> L-1-Pyrroline-3-hydroxy-5-carboxylate. L-1-Pyrroline-3-hydroxy-5-carboxylate + NADP+ + 2 H2O <=> L-erythro-4-Hydroxyglutamate + NADPH + H+ (R04445, EC 1.2.1.88). Catalysed by 1-pyrroline-5-carboxylate dehydrogenase: ALDH4A1.
L-erythro-4-Hydroxyglutamate <=> L-4-Hydroxyglutamate semialdehyde. L-erythro-4-Hydroxyglutamate + NADH + H+ <=> L-4-Hydroxyglutamate semialdehyde + NAD+ + H2O (R05051, EC 1.2.1.88). Catalysed by 1-pyrroline-5-carboxylate dehydrogenase: ALDH4A1.
L-Serine + Glyoxylate <=> Glycine + Hydroxypyruvate. L-Serine + Pyruvate <=> Hydroxypyruvate + L-Alanine (R00585, EC 2.6.1.51). Catalysed by alanine-glyoxylate transaminase / serine-glyoxylate transaminase / serine-pyruvate transaminase: AGXT.
Pyridoxine <=> Pyridoxine phosphate. ATP + Pyridoxine <=> ADP + Pyridoxine phosphate (R01909, EC 2.7.1.35). Catalysed by pyridoxine kinase: PDXK (129325649).
Pyridoxine <=> Pyridoxine phosphate. Pyridoxine + Orthophosphate <=> Pyridoxine phosphate + H2O (R01911, EC 3.1.3.74). Catalysed by pyridoxal phosphatase: PDXP (129335926); pyridoxal phosphate phosphatase PHOSPHO2: PHOSPHO2 (129325194).
Hydroxypyruvate <=> 2-Hydroxy-3-oxopropanoate (R01394, EC 5.3.1.22). Catalysed by hydroxypyruvate isomerase: HYI (129330620).
Glycine <=> L-2-Amino-3-oxobutanoic acid. Acetyl-CoA + Glycine <=> CoA + L-2-Amino-3-oxobutanoic acid (R00371, EC 2.3.1.29). Catalysed by glycine C-acetyltransferase: GCAT (129336098).
Glycine <=> L-Threonine. L-Threonine <=> Glycine + Acetaldehyde (R00751, EC 4.1.2.48). Catalysed by threonine aldolase: 129328846.
L-Threonine <=> L-2-Amino-3-oxobutanoic acid. L-Threonine + NAD+ <=> L-2-Amino-3-oxobutanoic acid + NADH + H+ (R01465, EC 1.1.1.103). Catalysed by threonine 3-dehydrogenase: 129335464.
L-Aspartate <=> N-Acetyl-L-aspartate. Acetyl-CoA + L-Aspartate <=> CoA + N-Acetyl-L-aspartate (R00487, EC 2.3.1.17). Catalysed by aspartate N-acetyltransferase: ASPNAT (129332886).
L-Aspartate <=> N-Acetyl-L-aspartate. N-Acetyl-L-aspartate + H2O <=> Acetate + L-Aspartate (R00488, EC 3.5.1.15). Catalysed by aspartoacylase: ASPA (129344398).
D-Aspartate <=> Oxaloacetate. D-Aspartate + H2O + Oxygen <=> Oxaloacetate + Ammonia + Hydrogen peroxide (R00359, EC 1.4.3.1). Catalysed by D-aspartate oxidase: DDO (129340652).
Acetate <=> Acetyl-CoA. Acetyl-CoA + H2O <=> CoA + Acetate (R00227, EC 3.1.2.1). Catalysed by acetyl-CoA hydrolase: ACOT12 (129334280).
Acetate <=> Acetyl adenylate. ATP + Acetate <=> Diphosphate + Acetyl adenylate (R00316, EC 6.2.1.1). Catalysed by acetyl-CoA synthetase: 129323761, ACSS2, ACSS1.
Acetyl adenylate <=> Acetyl-CoA. Acetyl adenylate + CoA <=> AMP + Acetyl-CoA (R00236, EC 6.2.1.1). Catalysed by acetyl-CoA synthetase: 129323761, ACSS2, ACSS1.
Acetaldehyde <=> Acetate. Acetaldehyde + NAD+ + H2O <=> Acetate + NADH + H+ (R00710, EC 1.2.1.3). Catalysed by aldehyde dehydrogenase (NAD+): ALDH16A1, ALDH2, ALDH3A2; aldehyde dehydrogenase family 9 member A1: 129324783, 129324901, 129330169; aldehyde dehydrogenase family 7 member A1: ALDH7A1.
Acetaldehyde <=> Acetate. Acetaldehyde + NADP+ + H2O <=> Acetate + NADPH + H+ (R00711, EC 1.2.1.5). Catalysed by aldehyde dehydrogenase (NAD(P)+): 129323545, 129323546, 129324255, 129324380.
Pyruvate <=> (R)-Lactate. (R)-Lactate + 2 Ferricytochrome c <=> Pyruvate + 2 Ferrocytochrome c + 2 H+ (R00197, EC 1.1.2.4). Catalysed by D-lactate dehydrogenase (cytochrome): LDHD (129344320).
Acetyl phosphate <=> Acetate. Acetyl phosphate + H2O <=> Acetate + Orthophosphate (R00317, EC 3.6.1.7). Catalysed by acylphosphatase: ACYP1 (129323860), 129334855.
Pyruvate <=> Acetyl-CoA. Pyruvate + CoA + NAD+ <=> Acetyl-CoA + CO2 + NADH + H+ (R00209, EC 1.2.1.104). Catalysed by pyruvate dehydrogenase E1 component subunit alpha: PDHA1 (129326699); pyruvate dehydrogenase E1 component subunit beta: PDHB (129328997); dihydrolipoyl dehydrogenase: DLD; pyruvate dehydrogenase E2 component (dihydrolipoyllysine-residue acetyltransferase): DLAT (129342174).
Pyruvate <=> (S)-Lactate. (S)-Lactate + NAD+ <=> Pyruvate + NADH + H+ (R00703, EC 1.1.1.27). Catalysed by L-lactate dehydrogenase: 129324146, LDHB (129336066).
Pyruvate <=> L-Cysteine. L-Cysteine + H2O <=> Hydrogen sulfide + Pyruvate + Ammonia (R00782, EC 4.4.1.1, 4.4.1.13). Catalysed by kynurenine---oxoglutarate transaminase / cysteine-S-conjugate beta-lyase / glutamine---phenylpyruvate transaminase: KYAT3, KYAT1; cystathionine gamma-lyase: 129329652, 129329867.
L-Cystine <=> Thiocysteine. L-Cystine + H2O <=> Pyruvate + Ammonia + Thiocysteine (R02408, EC 4.4.1.1, 4.4.1.13). Catalysed by kynurenine---oxoglutarate transaminase / cysteine-S-conjugate beta-lyase / glutamine---phenylpyruvate transaminase: KYAT3, KYAT1; cystathionine gamma-lyase: 129329652, 129329867.
L-Cysteate <=> 3-Sulfopyruvate. L-Cysteate + 2-Oxoglutarate <=> 3-Sulfopyruvate + L-Glutamate (R02433, EC 2.6.1.1). Catalysed by aspartate aminotransferase, cytoplasmic: GOT1, GOT1L1; aspartate aminotransferase, mitochondrial: GOT2.
Pyruvate <=> Mercaptopyruvate. Mercaptopyruvate + Thioredoxin <=> Hydrogen sulfide + Pyruvate + Thioredoxin disulfide (R03105, EC 2.8.1.2). Catalysed by thiosulfate/3-mercaptopyruvate sulfurtransferase: MPST (129335512), TST (129335513).
Mercaptopyruvate <=> L-Cysteine. L-Cysteine + 2-Oxoglutarate <=> Mercaptopyruvate + L-Glutamate (R00895, EC 2.6.1.3). Catalysed by cysteine transaminase: CISD1 (129331710).
3-Sulfinylpyruvate <=> 3-Sulfino-L-alanine. 3-Sulfino-L-alanine + 2-Oxoglutarate <=> 3-Sulfinylpyruvate + L-Glutamate (R02619, EC 2.6.1.1). Catalysed by aspartate aminotransferase, cytoplasmic: GOT1, GOT1L1; aspartate aminotransferase, mitochondrial: GOT2.
3-Sulfino-L-alanine <=> L-Cysteine. L-Cysteine + Oxygen <=> 3-Sulfino-L-alanine (R00893, EC 1.13.11.20). Catalysed by cysteine dioxygenase: CDO1 (129334657).
L-Cysteine + [Enzyme]-cysteine <=> [Enzyme]-S-sulfanylcysteine. [Enzyme]-cysteine + L-Cysteine <=> [Enzyme]-S-sulfanylcysteine + L-Alanine (R07460, EC 2.8.1.7). Catalysed by cysteine desulfurase: NFS1 (129330898).
3-Sulfino-L-alanine <=> Hypotaurine. 3-Sulfino-L-alanine <=> Hypotaurine + CO2 (R02466, EC 4.1.1.15, 4.1.1.29). Catalysed by glutamate decarboxylase: GAD1, 129333191, GAD2; sulfinoalanine decarboxylase / aspartate 1-decarboxylase: GADL1, CSAD.
Taurine <=> L-Cysteate. L-Cysteate <=> Taurine + CO2 (R01682, EC 4.1.1.15, 4.1.1.29). Catalysed by glutamate decarboxylase: GAD1, 129333191, GAD2; sulfinoalanine decarboxylase / aspartate 1-decarboxylase: GADL1, CSAD.
Hypotaurine <=> Taurine. Hypotaurine + NADPH + H+ + Oxygen <=> Taurine + NADP+ + H2O (R12959, EC 1.8.1.-). Catalysed by dimethylaniline monooxygenase (N-oxide forming) / hypotaurine monooxygenase: 129330085, 129330144, 129330174, 129330179, 129330294, 129331090, FMO2 (129331091), 129331092, 129331093, 129331131, 129331383.
Mercaptopyruvate <=> L-Cysteine. L-Cysteine + 2-Oxoglutarate <=> Mercaptopyruvate + Glutamate (R00896, EC 2.6.1.1). Catalysed by aspartate aminotransferase, cytoplasmic: GOT1, GOT1L1; aspartate aminotransferase, mitochondrial: GOT2.
Phosphoenolpyruvate <=> Pyruvate. Nucleoside triphosphate + Pyruvate <=> NDP + Phosphoenolpyruvate (R02320, EC 2.7.1.40). Catalysed by pyruvate kinase: PKM; pyruvate kinase isozymes R/L: PKLR.
Oxaloacetate <=> L-Aspartate. L-Aspartate + H2O + Oxygen <=> Oxaloacetate + Ammonia + Hydrogen peroxide (R00357, EC 1.4.3.2). Catalysed by L-amino-acid oxidase: 129327468, 129327681, 129327696, 129327697, 129327698, 129328350, 129328515, 129328976, 129329228.
2-Oxoglutarate <=> Succinyl-CoA. 2-Oxoglutarate + CoA + NAD+ <=> Succinyl-CoA + CO2 + NADH + H+ (R08549, EC 1.2.1.105). Catalysed by 2-oxoglutarate dehydrogenase E1 component: OGDHL, OGDH; dihydrolipoyl dehydrogenase: DLD; 2-oxoglutarate dehydrogenase E2 component (dihydrolipoamide succinyltransferase): DLST.
D-Glutamate <=> D-Glutamine. D-Glutamine + H2O <=> D-Glutamate + Ammonia (R01579, EC 3.5.1.2). Catalysed by glutaminase: GLS.
D-Glutamate <=> 5-Oxo-D-proline. D-Glutamate <=> 5-Oxo-D-proline + H2O (R01583, EC 4.2.1.48). Catalysed by D-glutamate cyclase: DGLUCY (129324474).
trans,trans-Farnesyl diphosphate <=> Squalene. 2 trans,trans-Farnesyl diphosphate + NADPH + H+ <=> Squalene + 2 Diphosphate + NADP+ (R06223, EC 2.5.1.21). Catalysed by farnesyl-diphosphate farnesyltransferase: 129329622, 129329927, 129330729, 129335438.
Lanosterol <=> 4,4-Dimethyl-5alpha-cholesta-8,14,24-trien-3beta-ol. Lanosterol + 6 Reduced ferredoxin + 6 H+ + 3 Oxygen <=> 4,4-Dimethyl-5alpha-cholesta-8,14,24-trien-3beta-ol + Formate + 6 Oxidized ferredoxin + 4 H2O (R12323, EC 1.14.15.36). Catalysed by sterol 14alpha-demethylase: 129337977.
Zymosterol <=> 5alpha-Cholesta-7,24-dien-3beta-ol (R04804, EC 5.3.3.5). Catalysed by cholestenol Delta-isomerase: EBP.
Desmosterol <=> Cholesterol. Cholesterol + NADP+ <=> Desmosterol + H+ + NADPH (R01457, EC 1.3.1.72). Catalysed by Delta24-sterol reductase: DHCR24.
7-Dehydrodesmosterol <=> 7-Dehydrocholesterol. 7-Dehydrodesmosterol + NADPH + H+ <=> 7-Dehydrocholesterol + NADP+ (R07507, EC 1.3.1.72). Catalysed by Delta24-sterol reductase: DHCR24.
Lathosterol <=> 5alpha-Cholesta-7,24-dien-3beta-ol. Lathosterol + NADP+ <=> 5alpha-Cholesta-7,24-dien-3beta-ol + NADPH + H+ (R05703, EC 1.3.1.72). Catalysed by Delta24-sterol reductase: DHCR24.
2-Methylpropanoyl-CoA <=> 2-Methylprop-2-enoyl-CoA. 2-Methylpropanoyl-CoA + Acceptor <=> 2-Methylprop-2-enoyl-CoA + Reduced acceptor (R02661, EC 1.3.8.1, 1.3.8.5, 1.3.8.7, 1.3.99.-). Catalysed by butyryl-CoA dehydrogenase: ACADS; acyl-CoA dehydrogenase: ACADM; short-chain 2-methylacyl-CoA dehydrogenase: ACADSB; isobutyryl-CoA dehydrogenase: ACAD8 (129342242).
2-Methylprop-2-enoyl-CoA <=> (S)-3-Hydroxyisobutyryl-CoA. 2-Methylprop-2-enoyl-CoA + H2O <=> (S)-3-Hydroxyisobutyryl-CoA (R04224, EC 4.2.1.17). Catalysed by enoyl-CoA hydratase: ECHS1; enoyl-CoA hydratase / 3-hydroxyacyl-CoA dehydrogenase / 3,2-trans-enoyl-CoA isomerase: EHHADH; enoyl-CoA hydratase / long-chain 3-hydroxyacyl-CoA dehydrogenase: HADHA.
(S)-3-Hydroxyisobutyryl-CoA <=> (S)-3-Hydroxyisobutyrate. (S)-3-Hydroxyisobutyryl-CoA + H2O <=> CoA + (S)-3-Hydroxyisobutyrate (R05064, EC 3.1.2.4). Catalysed by 3-hydroxyisobutyryl-CoA hydrolase: HIBCH.
(S)-3-Hydroxyisobutyrate <=> (S)-Methylmalonate semialdehyde. (S)-3-Hydroxyisobutyrate + NAD+ <=> (S)-Methylmalonate semialdehyde + NADH + H+ (R05066, EC 1.1.1.31). Catalysed by 3-hydroxyisobutyrate dehydrogenase: HIBADH (129337219).
(S)-Methylmalonate semialdehyde <=> Propanoyl-CoA. (S)-Methylmalonate semialdehyde + CoA + NAD+ <=> Propanoyl-CoA + CO2 + NADH + H+ (R00935, EC 1.2.1.27). Catalysed by malonate-semialdehyde dehydrogenase (acetylating) / methylmalonate-semialdehyde dehydrogenase: ALDH6A1.
(S)-Methylmalonate semialdehyde <=> Methylmalonate. (S)-Methylmalonate semialdehyde + NAD+ + H2O <=> Methylmalonate + NADH + H+ (R03869, EC 1.2.1.3). Catalysed by aldehyde dehydrogenase (NAD+): ALDH16A1, ALDH2, ALDH3A2; aldehyde dehydrogenase family 9 member A1: 129324783, 129324901, 129330169; aldehyde dehydrogenase family 7 member A1: ALDH7A1.
(S)-Methylmalonate semialdehyde <=> Methylmalonate. Methylmalonate + Hydrogen peroxide <=> (S)-Methylmalonate semialdehyde + Oxygen + H2O (R03871, EC 1.2.3.1). Catalysed by aldehyde oxidase: 129323628, 129324156, 129324707, 129324994, 129329162.
(S)-Methylmalonate semialdehyde <=> L-3-Aminoisobutanoate. L-3-Aminoisobutanoate + 2-Oxoglutarate <=> (S)-Methylmalonate semialdehyde + L-Glutamate (R04188, EC 2.6.1.22). Catalysed by 4-aminobutyrate aminotransferase / (S)-3-amino-2-methylpropionate transaminase: ABAT.
2-Methylpropanoyl-CoA <=> [Dihydrolipoyllysine-residue (2-methylpropanoyl)transferase] S-(2-methylpropanoyl)dihydrolipoyllysine. 2-Methylpropanoyl-CoA + Enzyme N6-(dihydrolipoyl)lysine <=> CoA + [Dihydrolipoyllysine-residue (2-methylpropanoyl)transferase] S-(2-methylpropanoyl)dihydrolipoyllysine (R02662, EC 2.3.1.168). Catalysed by 2-oxoisovalerate dehydrogenase E2 component (dihydrolipoyl transacylase): DBT.
(9Z,12Z,15Z)-Octadecatrienoic acid <=> Phosphatidylcholine. Phosphatidylcholine + H2O <=> 1-Acyl-sn-glycero-3-phosphocholine + (9Z,12Z,15Z)-Octadecatrienoic acid (R07859, EC 3.1.1.4). Catalysed by secretory phospholipase A2: 129325459, PLA2G12B (129331884), PLA2G12A (129336421), PLA2G10 (129338273), PLA2G1B (129341174), PLA2G3 (129341610), 129341674, 129344553, 129344554, 129344608, 129344609, 129344884, 129345092; phospholipase B1, membrane-associated: PLB1 (129338746); cytosolic phospholipase A2: 129323395, 129323398, 129323399, 129323401, 129323402, 129323403, PLA2G4D (129323405), 129323406, 129324122, 129324171, 129324358, 129324723, PLA2G4A (129331437); HRAS-like suppressor 3: 129325449, 129325457, 129333186, 129333335, 129335434, 129335845, 129338946.
Phosphatidylcholine <=> Phosphatidate. Phosphatidylcholine + H2O <=> Phosphatidate + Choline (R01310, EC 3.1.4.4). Catalysed by phospholipase D1/2: PLD1 (129331897), PLD2 (129340357); phospholipase D3/4: PLD4 (129324832), 129338416, PLD3 (129343332).
Phosphatidylcholine <=> Phosphatidylserine. Phosphatidylcholine + L-Serine <=> Phosphatidylserine + Choline (R07377). Catalysed by phosphatidylserine synthase 1: PTDSS1 (129333615).
(9Z,12Z,15Z)-Octadecatrienoic acid <=> Phosphatidylcholine. Phosphatidylcholine + H2O <=> 2-Acyl-sn-glycero-3-phosphocholine + (9Z,12Z,15Z)-Octadecatrienoic acid (R07860, EC 3.1.1.32). Catalysed by HRAS-like suppressor 3: 129325449, 129325457, 129333186, 129333335, 129335434, 129335845, 129338946.
Phenylpyruvate <=> 2-Hydroxyphenylacetate. Phenylpyruvate + Oxygen <=> 2-Hydroxyphenylacetate + CO2 (R01372, EC 1.13.11.27). Catalysed by 4-hydroxyphenylpyruvate dioxygenase: HPD.
Phenylpyruvate <=> 2-Hydroxy-3-phenylpropenoate (R01378, EC 5.3.2.1). Catalysed by phenylpyruvate tautomerase: 129331853, 129338018, MIF (129341590).
L-Phenylalanine <=> Phenylpyruvate. L-Phenylalanine + H2O + Oxygen <=> Phenylpyruvate + Ammonia + Hydrogen peroxide (R00689, EC 1.4.3.2). Catalysed by L-amino-acid oxidase: 129327468, 129327681, 129327696, 129327697, 129327698, 129328350, 129328515, 129328976, 129329228.
Phenylacetic acid <=> Phenylacetaldehyde. Phenylacetaldehyde + NAD+ + H2O <=> Phenylacetic acid + NADH + H+ (R02536, EC 1.2.1.5). Catalysed by aldehyde dehydrogenase (NAD(P)+): 129323545, 129323546, 129324255, 129324380.
Phenylacetic acid <=> Phenylacetaldehyde. Phenylacetaldehyde + NADP+ + H2O <=> Phenylacetic acid + NADPH + H+ (R02537, EC 1.2.1.5). Catalysed by aldehyde dehydrogenase (NAD(P)+): 129323545, 129323546, 129324255, 129324380.
3-Fumarylpyruvate <=> Fumarate + Pyruvate. 3-Fumarylpyruvate + H2O <=> Fumarate + Pyruvate (R01085, EC 3.7.1.5). Catalysed by acylpyruvate hydrolase: FAHD1 (129340565).
Gentisate aldehyde <=> 2,5-Dihydroxybenzoate. 2,5-Dihydroxybenzoate + Hydrogen peroxide <=> Gentisate aldehyde + Oxygen + H2O (R02657, EC 1.2.3.1). Catalysed by aldehyde oxidase: 129323628, 129324156, 129324707, 129324994, 129329162.
L-Phenylalanine <=> Phenethylamine. L-Phenylalanine <=> Phenethylamine + CO2 (R00699, EC 4.1.1.28). Catalysed by aromatic-L-amino-acid/L-tryptophan decarboxylase: DDC.
L-Phenylalanine <=> L-Tyrosine. Tetrahydrobiopterin + L-Phenylalanine + Oxygen <=> Dihydrobiopterin + L-Tyrosine + H2O (R01795, EC 1.14.16.1). Catalysed by phenylalanine-4-hydroxylase: PAH (129335923).
L-Tyrosine + 3,4-Dihydroxy-L-phenylalanine <=> Dopaquinone. 3,4-Dihydroxy-L-phenylalanine + L-Tyrosine + Oxygen <=> Dopaquinone + 3,4-Dihydroxy-L-phenylalanine + H2O (R02078, EC 1.14.18.1). Catalysed by tyrosinase: TYR.
3-(4-Hydroxyphenyl)pyruvate <=> 2-Hydroxy-3-(4-hydroxyphenyl)propenoate (R03342, EC 5.3.2.1). Catalysed by phenylpyruvate tautomerase: 129331853, 129338018, MIF.
4-Hydroxyphenylacetaldehyde <=> 4-Hydroxyphenylacetate. 4-Hydroxyphenylacetaldehyde + NAD+ + H2O <=> 4-Hydroxyphenylacetate + NADH + H+ (R02695, EC 1.2.1.5). Catalysed by aldehyde dehydrogenase (NAD(P)+): 129323545, 129323546, 129324255, 129324380.
4-Hydroxyphenylacetaldehyde <=> 4-Hydroxyphenylacetate. 4-Hydroxyphenylacetaldehyde + NADP+ + H2O <=> 4-Hydroxyphenylacetate + NADPH + H+ (R02697, EC 1.2.1.5). Catalysed by aldehyde dehydrogenase (NAD(P)+): 129323545, 129323546, 129324255, 129324380.
Mandelonitrile <=> Prunasin. Prunasin + H2O <=> Mandelonitrile + D-Glucose (R02558, EC 3.2.1.21). Catalysed by beta-glucosidase: 129343576; beta-glucosidase: 129343294.
Prunasin <=> Amygdalin. Prunasin + D-Glucose <=> Amygdalin + H2O (R02985, EC 3.2.1.21). Catalysed by beta-glucosidase: 129343576; beta-glucosidase: 129343294.
Quercetin <=> Isoquercitrin. Isoquercitrin + H2O <=> Quercetin + beta-D-Glucose (R13065, EC 3.2.1.21). Catalysed by beta-glucosidase: 129343576; beta-glucosidase: 129343294.
4-Coumaryl alcohol <=> p-Hydroxyphenyl lignin (R04007, EC 1.11.1.7). Catalysed by peroxiredoxin 6: PRDX6 (129330068).
Coniferyl alcohol <=> Guaiacyl lignin (R02596, EC 1.11.1.7). Catalysed by peroxiredoxin 6: PRDX6.
Sinapyl alcohol <=> Syringyl lignin (R03919, EC 1.11.1.7). Catalysed by peroxiredoxin 6: PRDX6.
cis-Aconitate <=> Itaconate. cis-Aconitate <=> Itaconate + CO2 (R02243, EC 4.1.1.6). Catalysed by aconitate decarboxylase: ACOD1 (129325959), 129340947.
Citrate <=> beta-Citryl-L-glutamate. ATP + Citrate + L-Glutamate <=> ADP + Orthophosphate + beta-Citryl-L-glutamate (R10677, EC 6.3.1.17). Catalysed by beta-citrylglutamate/N-acetylaspartylglutamate synthase: RIMKLB (129345231).
3-Phospho-D-glyceroyl phosphate <=> 2,3-Bisphospho-D-glycerate (R01662, EC 5.4.2.4). Catalysed by bisphosphoglycerate/phosphoglycerate mutase: BPGM.
2,3-Bisphospho-D-glycerate <=> 3-Phospho-D-glycerate. 2,3-Bisphospho-D-glycerate + Protein histidine <=> 3-Phospho-D-glycerate + Protein N(tau)-phospho-L-histidine (R01516, EC 5.4.2.11). Catalysed by bisphosphoglycerate/phosphoglycerate mutase: BPGM.
2,3-Bisphospho-D-glycerate <=> 2-Phospho-D-glycerate. 2,3-Bisphospho-D-glycerate + H2O <=> 2-Phospho-D-glycerate + Orthophosphate (R09532, EC 3.1.3.80). Catalysed by multiple inositol-polyphosphate phosphatase / 2,3-bisphosphoglycerate 3-phosphatase: MINPP1 (129331912).
D-Ribulose 5-phosphate <=> D-Ribulose. ATP + D-Ribulose <=> ADP + D-Ribulose 5-phosphate (R01526, EC 2.7.1.47). Catalysed by D-ribulokinase: FGGY (129331424).
GTP <=> GMP. GTP + H2O <=> GMP + Diphosphate (R00426, EC 3.6.1.9). Catalysed by ectonucleotide pyrophosphatase/phosphodiesterase family member 1/3: ENPP1, ENPP3.
GMP <=> GDP. GDP + H2O <=> GMP + Orthophosphate (R00328, EC 3.6.1.5, 3.6.1.6). Catalysed by apyrase: ENTPD1, ENTPD3, ENTPD8; ectonucleoside triphosphate diphosphohydrolase 5/6: ENTPD5 (129325000), ENTPD6 (129333654); soluble calcium-activated nucleotidase 1: CANT1 (129329343); ectonucleoside triphosphate diphosphohydrolase 4: ENTPD4 (129342260).
GDP <=> GTP. GTP + H2O <=> GDP + Orthophosphate (R00335, EC 3.6.1.5). Catalysed by apyrase: ENTPD1, ENTPD3, ENTPD8.
Guanosine 3'-diphosphate 5'-triphosphate <=> Guanosine 3',5'-bis(diphosphate). Guanosine 3'-diphosphate 5'-triphosphate + H2O <=> Guanosine 3',5'-bis(diphosphate) + Orthophosphate (R03409, EC 3.6.1.11). Catalysed by exopolyphosphatase: PRUNE1 (129342497).
Guanosine 3',5'-bis(diphosphate) <=> GDP. Guanosine 3',5'-bis(diphosphate) + H2O <=> GDP + Diphosphate (R00336, EC 3.1.7.2). Catalysed by guanosine-3',5'-bis(diphosphate) 3'-pyrophosphohydrolase: HDDC3 (129345154).
GDP <=> GTP. GTP + Pyruvate <=> GDP + Phosphoenolpyruvate (R00430, EC 2.7.1.40). Catalysed by pyruvate kinase: PKM; pyruvate kinase isozymes R/L: PKLR.
GTP <=> 3',5'-Cyclic GMP. GTP <=> 3',5'-Cyclic GMP + Diphosphate (R00434, EC 4.6.1.1, 4.6.1.2). Catalysed by adenylate cyclase 1: ADCY1 (129337825); adenylate cyclase 2: ADCY2 (129333200); adenylate cyclase 3: ADCY3 (129335670); adenylate cyclase 4: ADCY4 (129340558); adenylate cyclase 5: ADCY5 (129325033); adenylate cyclase 6: ADCY6 (129327435); adenylate cyclase 7: ADCY7 (129344146); adenylate cyclase 8: ADCY8 (129333839); adenylate cyclase 9: ADCY9 (129338722); adenylate cyclase 10: 129323604, 129330308; guanylate cyclase soluble subunit alpha: GUCY1A2 (129326136), GUCY1A1 (129336742); guanylate cyclase soluble subunit beta: 129324043, 129332657, GUCY1B1 (129336757); heat-stable enterotoxin receptor: GUCY2C (129336123); guanylate cyclase 2D/E: GUCY2D (129339998); guanylate cyclase 2F: 129326333; atrial natriuretic peptide receptor 1: NPR1 (129340343); atrial natriuretic peptide receptor 2: NPR2 (129334333), 129335169; guanylate cyclase 2G: 129332688.
3',5'-Cyclic GMP <=> GMP. 3',5'-Cyclic GMP + H2O <=> GMP (R01234, EC 3.1.4.17, 3.1.4.35). Catalysed by cGMP-inhibited 3',5'-cyclic phosphodiesterase B: PDE3B (129324274); dual 3',5'-cyclic-AMP and -GMP phosphodiesterase 11: PDE11A (129323594); calcium/calmodulin-dependent 3',5'-cyclic nucleotide phosphodiesterase: 129323912, PDE1A (129324227), PDE1C (129338007), PDE1B (129346588); cone cGMP-specific 3',5'-cyclic phosphodiesterase subunit alpha': PDE6C (129331810); retinal rod rhodopsin-sensitive cGMP 3',5'-cyclic phosphodiesterase subunit delta: PDE6D (129332328); retinal cone rhodopsin-sensitive cGMP 3',5'-cyclic phosphodiesterase subunit gamma: PDE6H (129335313); high affinity cGMP-specific 3',5'-cyclic phosphodiesterase 9: PDE9A (129325849); cGMP-specific 3',5'-cyclic phosphodiesterase: PDE5A (129337069); cGMP-dependent 3',5'-cyclic phosphodiesterase: PDE2A (129326620); cAMP and cAMP-inhibited cGMP 3',5'-cyclic phosphodiesterase 10: PDE10A (129328172); cGMP-inhibited 3',5'-cyclic phosphodiesterase A: PDE3A (129335799).
Guanine <=> GMP. GMP + Diphosphate <=> Guanine + 5-Phospho-alpha-D-ribose 1-diphosphate (R01229, EC 2.4.2.8). Catalysed by hypoxanthine phosphoribosyltransferase: HPRT1 (129341257).
Xanthine <=> Xanthosine 5'-phosphate. Xanthosine 5'-phosphate + Diphosphate <=> Xanthine + 5-Phospho-alpha-D-ribose 1-diphosphate (R02142, EC 2.4.2.8). Catalysed by hypoxanthine phosphoribosyltransferase: HPRT1.
Xanthosine 5'-phosphate <=> Xanthosine. Xanthosine 5'-phosphate + H2O <=> Xanthosine + Orthophosphate (R02719, EC 3.1.3.5). Catalysed by 5'-nucleotidase: 129324540, NT5C1B, NT5C, NT5C2, 129334538, NT5M, 129342527, NT5C1A; 5'-nucleotidase: NT5E.
Xanthosine <=> Xanthine. Xanthosine + Orthophosphate <=> Xanthine + alpha-D-Ribose 1-phosphate (R02297, EC 2.4.2.1). Catalysed by purine-nucleoside phosphorylase: 129329970, PNP.
1,7-Dimethylxanthine <=> 5-Acetylamino-6-formylamino-3-methyluracil (R07940, EC 2.3.1.5). Catalysed by arylamine N-acetyltransferase: 129344101, 129344172, 129344230.
1,7-Dimethylxanthine <=> 1,7-Dimethyluric acid. 1,7-Dimethylxanthine + Oxygen + H2O <=> 1,7-Dimethyluric acid + Hydrogen peroxide (R07977, EC 1.17.3.2). Catalysed by xanthine dehydrogenase/oxidase: XDH.
dGTP <=> dGMP. dGTP + H2O <=> dGMP + Diphosphate (R01855, EC 3.6.1.-). Catalysed by XTP/dITP diphosphohydrolase: ITPA (129330765).
Deoxyguanosine <=> dGMP. ATP + Deoxyguanosine <=> ADP + dGMP (R01967, EC 2.7.1.113). Catalysed by deoxycitidine/deoxyadenosine/deoxyguanosine kinase: 129329020, DCK (129336797); deoxyguanosine kinase: DGUOK (129342167).
Deoxyguanosine <=> dGMP. dGMP + H2O <=> Deoxyguanosine + Orthophosphate (R01968, EC 3.1.3.5, 3.1.3.89). Catalysed by 5'-nucleotidase: 129324540, NT5C1B, NT5C, NT5C2, 129334538, NT5M, 129342527, NT5C1A; 5'-deoxynucleotidase: HDDC2 (129328737); 5'-nucleotidase: NT5E.
Deoxyguanosine <=> Guanine. Deoxyguanosine + Orthophosphate <=> Guanine + 2-Deoxy-D-ribose 1-phosphate (R01969, EC 2.4.2.1). Catalysed by purine-nucleoside phosphorylase: 129329970, PNP.
Dihydrofolate <=> Folate. Dihydrofolate + NAD+ <=> Folate + NADH + H+ (R02235, EC 1.5.1.3). Catalysed by dihydrofolate reductase: DHFR.
Folate <=> Tetrahydrofolate. Tetrahydrofolate + 2 NAD+ <=> Folate + 2 NADH + 2 H+ (R00937, EC 1.5.1.3). Catalysed by dihydrofolate reductase: DHFR.
Tetrahydrofolate <=> 10-Formyltetrahydrofolate. 10-Formyltetrahydrofolate + NADP+ + H2O <=> Tetrahydrofolate + CO2 + NADPH + H+ (R00941, EC 1.5.1.6). Catalysed by formyltetrahydrofolate dehydrogenase: ALDH1L2 (129335682).
5,10-Methylenetetrahydrofolate <=> 5-Methyltetrahydrofolate. 5-Methyltetrahydrofolate + NADP+ <=> 5,10-Methylenetetrahydrofolate + NADPH + H+ (R01224, EC 1.5.1.53). Catalysed by methylenetetrahydrofolate reductase (NADPH): MTHFR (129345036).
Tetrahydrofolate <=> Folinic acid. Folinic acid + L-Glutamate <=> Tetrahydrofolate + N-Formyl-L-glutamate (R03189, EC 2.1.2.5). Catalysed by glutamate formiminotransferase / formiminotetrahydrofolate cyclodeaminase: FTCD.
Folinic acid <=> 5,10-Methenyltetrahydrofolate. ATP + Folinic acid + H+ <=> ADP + Orthophosphate + 5,10-Methenyltetrahydrofolate (R02301, EC 6.3.3.2). Catalysed by 5-formyltetrahydrofolate cyclo-ligase: 129339102, MTHFS (129345756).
5,10-Methenyltetrahydrofolate <=> 5-Formiminotetrahydrofolate. 5-Formiminotetrahydrofolate + H+ <=> 5,10-Methenyltetrahydrofolate + Ammonia (R02302, EC 4.3.1.4). Catalysed by glutamate formiminotransferase / formiminotetrahydrofolate cyclodeaminase: FTCD.

This pathway is Metabolic pathways - Eublepharis macularius (Leopard gecko).
KEGG pathway emc01100
